Kavšček2015 - Genome-scale metabolic model of Yarrowia lipolytica (iMK735) (27410/group-assingment-team-10): Other Amino Acid Metabolism
Organism: Yarrowia lipolytica CLIB122
14 reactions and 17 genes.

1. Aminobutyraldehyde dehydrogenase mitochondrial (ABUTDm), EC 1.2.1.19
   4 Aminobutanal + H2O + NAD+ → 4 Aminobutanoate + 2 H + Nicotinamide adenine dinucleotide reduced  (mitochondria)
   Genes: YALI0C03025g

2. N acetylputrescine oxygen oxireductase deaminating (APRTO2), EC 1.4.3.4
   N Acetylputrescine + H2O + O2 → Hydrogen peroxide + N4 Acetylaminobutanal + Ammonium  (cytosol)

3. N4 AcetylaminobutanalNAD oxidoreductase (NABTNO), EC 1.2.1.3
   H2O + N4 Acetylaminobutanal + NAD+ → 4 Acetamidobutanoate + 2 H + Nicotinamide adenine dinucleotide reduced  (cytosol)
   Genes: YALI0B01298g and YALI0C03025g and YALI0E00264g and YALI0F23793g

4. 4 acetamidobutyrate deacetylase (AABTN), EC 3.5.1.63
   4 Acetamidobutanoate + H2O → 4 Aminobutanoate + Acetate  (cytosol)

5. glycylpeptide N tetradecanoyltransferase (GLPT), EC 2.3.1.97
   Glycylpeptide + Tetradecanoyl CoA n C140CoA → CoA + N Tetradecanoylglycylpeptide  (cytosol)
   Genes: YALI0E01078g

6. lactaldehyde dehydrogenase mitochondrial (LCADm), EC 1.2.1.21
   H2O + L Lactaldehyde + NAD+ ⇌ 2 H + L Lactate + Nicotinamide adenine dinucleotide reduced  (mitochondria)
   Genes: YALI0C03025g

7. nitrilase (NTRLASE2), EC 3.5.5.1
   alpha Aminopropiononitrile + 2 H2O → L Alanine + Ammonium  (cytosol)
   Genes: YALI0B07359g or YALI0F29139g

8. g glutamyltransferase (GTMLT), EC 2.3.2.2
   L Alanine + Reduced glutathione → Cys Gly + 5 L Glutamyl L alanine  (cytosol)
   Genes: YALI0C11363g and YALI0C20669g

9. nitrilase (NTRLASE3), EC 3.5.5.1
   gamma Amino gamma cyanobutanoate + 2 H2O → L Glutamate + Ammonium  (cytosol)
   Genes: YALI0B07359g or YALI0F29139g

10. gamma glutamylcysteine synthetase (GLUCYS), EC 6.3.2.2
   ATP + L Cysteine + L Glutamate → ADP + gamma L Glutamyl L cysteine + H + Phosphate  (cytosol)
   Genes: YALI0E30129g

11. glutathione synthetase (GTHS), EC 6.3.2.3
   ATP + gamma L Glutamyl L cysteine + Glycine → ADP + Reduced glutathione + H + Phosphate  (cytosol)
   Genes: YALI0C17831g

12. glutathione peridoxase (GTHP), EC 1.11.1.9
   2 Reduced glutathione + Hydrogen peroxide ⇌ Oxidized glutathione + 2 H2O  (cytosol)
   Genes: YALI0E02310g

13. glutathione oxidoreductase (GTHO), EC 1.8.1.7
   Oxidized glutathione + H + Nicotinamide adenine dinucleotide phosphate reduced → 2 Reduced glutathione + NADP+  (cytosol)
   Genes: YALI0E18029g

14. Peptide alpha N acetyltransferase (PEPAT), EC 2.3.1.88
   Acetyl CoA + peptide → Nalpha Acetylpeptide + CoA + H  (cytosol)
   Genes: YALI0B05742g or YALI0C11539g or YALI0D13860g or YALI0F12221g

Genes: YALI0C03025g, YALI0E01078g, YALI0E30129g, YALI0E18029g, YALI0E02310g, YALI0C17831g, YALI0C11363g, YALI0C20669g, YALI0B01298g, YALI0E00264g, YALI0F23793g, YALI0B07359g, YALI0F29139g, YALI0B05742g, YALI0C11539g, YALI0D13860g, YALI0F12221g